AGORA2 Porphyromonadaceae nov ERR2221202: Galactose metabolism
Organism: Porphyromonadaceae nov ERR2221202
4 reactions and 20 genes.
Reactions are grouped by the subsystem they have in other AGORA2 strains.

1. UTP-Glucose-1-Phosphate Uridylyltransferase, EC 2.7.7.9
   D-Glucose 1-phosphate + proton + UTP ⇌ Diphosphate + UDPglucose  (cytoplasm)
   MetaNetX MNXR69105

2. UDPglucose 4-Epimerase, EC 5.1.3.2
   UDPglucose ⇌ UDP-D-galactose(2-)  (cytoplasm)
   Genes: ERR2221202.contigs.RAST.CDS.650 or ERR2221202.contigs.RAST.CDS.2889 or ERR2221202.contigs.RAST.CDS.359
   KEGG R00291; MetaNetX MNXR105057

3. b-galactosidase, EC 3.2.1.23
   Water + Lactose → D-Galactose + D-glucose  (cytoplasm)
   Genes: ERR2221202.contigs.RAST.CDS.2750 or ERR2221202.contigs.RAST.CDS.1438 or ERR2221202.contigs.RAST.CDS.1553 or ERR2221202.contigs.RAST.CDS.652 or ERR2221202.contigs.RAST.CDS.1550 or ERR2221202.contigs.RAST.CDS.1528 or ERR2221202.contigs.RAST.CDS.1428 or ERR2221202.contigs.RAST.CDS.1437 or ERR2221202.contigs.RAST.CDS.1429 or ERR2221202.contigs.RAST.CDS.930 or ERR2221202.contigs.RAST.CDS.1019 or ERR2221202.contigs.RAST.CDS.705 or ERR2221202.contigs.RAST.CDS.2740 or ERR2221202.contigs.RAST.CDS.1439 or ERR2221202.contigs.RAST.CDS.858
   MetaNetX MNXR93705

4. Galactokinase, EC 2.7.1.6
   ATP + D-Galactose → ADP + D-galactopyranose 1-phosphate + proton  (cytoplasm)
   Genes: ERR2221202.contigs.RAST.CDS.651 or ERR2221202.contigs.RAST.CDS.2396
   MetaNetX MNXR32659

Genes: ERR2221202.contigs.RAST.CDS.651, ERR2221202.contigs.RAST.CDS.2396, ERR2221202.contigs.RAST.CDS.2750, ERR2221202.contigs.RAST.CDS.1438, ERR2221202.contigs.RAST.CDS.1553, ERR2221202.contigs.RAST.CDS.652, ERR2221202.contigs.RAST.CDS.1550, ERR2221202.contigs.RAST.CDS.1528, ERR2221202.contigs.RAST.CDS.1428, ERR2221202.contigs.RAST.CDS.1437, ERR2221202.contigs.RAST.CDS.1429, ERR2221202.contigs.RAST.CDS.930, ERR2221202.contigs.RAST.CDS.1019, ERR2221202.contigs.RAST.CDS.705, ERR2221202.contigs.RAST.CDS.2740, ERR2221202.contigs.RAST.CDS.1439, ERR2221202.contigs.RAST.CDS.858, ERR2221202.contigs.RAST.CDS.650, ERR2221202.contigs.RAST.CDS.2889, ERR2221202.contigs.RAST.CDS.359